One subsystem of bin20_SPAdes_re-assembly_contigs.fa_assembly.RAST.mdl (vicru93/Community-scale-metabolic-modelling-in-AD), a genome-scale metabolic model of an organism or community that the file does not name: 4 reactions and 6 genes.
The model file names no subsystems; reactions are grouped by the subsystem or pathway that their identifiers have in BiGG, VMH, KEGG or MetaCyc, so a group may be only a fragment of its pathway.

1. UDP-N-acetylmuramate:NADP+ oxidoreductase, EC 1.3.1.98, 1.1.1.158
   NADP + UDP-MurNAc ⇌ NADPH + H+ + UDP-N-acetylglucosamine enolpyruvate  (cytosol)
   Genes: (bin20_SPAdes_re-assembly_contigs.fa_assembly.RAST.CDS.461_mRNA and bin20_SPAdes_re-assembly_contigs.fa_assembly.RAST.CDS.461) or bin20_SPAdes_re-assembly_contigs.fa_assembly.RAST.CDS.461

2. Phosphoenolpyruvate:UDP-N-acetyl-D-glucosamine 1-carboxyvinyl-transferase, EC 2.5.1.7
   UDP-N-acetylglucosamine + Phosphoenolpyruvate → Phosphate + UDP-N-acetylglucosamine enolpyruvate  (cytosol)
   Genes: bin20_SPAdes_re-assembly_contigs.fa_assembly.RAST.CDS.365 and bin20_SPAdes_re-assembly_contigs.fa_assembly.RAST.CDS.365_mRNA and bin20_SPAdes_re-assembly_contigs.fa_assembly.RAST.CDS.635_mRNA and bin20_SPAdes_re-assembly_contigs.fa_assembly.RAST.CDS.635

3. N-Acetyl-D-glucosamine-6-phosphate amidohydrolase, EC 3.5.1.25
   Acetate + D-Glucosamine phosphate → H2O + N-Acetyl-D-glucosamine 6-phosphate  (cytosol)

4. N-Acetyl-D-glucosamine 1-phosphate 1,6-phosphomutase, EC 5.4.2.3
   N-Acetyl-D-glucosamine 6-phosphate → N-Acetyl-D-glucosamine1-phosphate  (cytosol)

Genes: bin20_SPAdes_re-assembly_contigs.fa_assembly.RAST.CDS.461_mRNA, bin20_SPAdes_re-assembly_contigs.fa_assembly.RAST.CDS.461, bin20_SPAdes_re-assembly_contigs.fa_assembly.RAST.CDS.365, bin20_SPAdes_re-assembly_contigs.fa_assembly.RAST.CDS.365_mRNA, bin20_SPAdes_re-assembly_contigs.fa_assembly.RAST.CDS.635_mRNA, bin20_SPAdes_re-assembly_contigs.fa_assembly.RAST.CDS.635

Subsystem: Amino sugar and nucleotide sugar metabolism